Porphyrin metabolism in an organism or community that the file does not name
Subsystem of model_synecho (BioSystemsUM/biomeneco), a genome-scale metabolic model of an organism or community that the file does not name. It holds 45 reactions and 42 genes.

1. Cobalt-precorrin 8 => Cobyrinate, EC 5.4.99.60
   Cobalt-precorrin 8 => Cobyrinate  (cytoplasmic)
   Genes: WP_010873019.1 or WP_010873930.1

2. Cobyrinate + 2 L-Glutamine + 2 ATP + 2 H2O => Cob(II)yrinate a,c diamide + 2 L-Glutamate + 2 ADP + 2 Orthophosphate, EC 6.3.5.11
   2 L-Glutamine + 2 ATP + Cobyrinate + 2 H2O => 2 ADP + 2 Orthophosphate + 2 L-Glutamate + H+ + Cob(II)yrinate a,c diamide  (cytoplasmic)
   Genes: WP_010871650.1

3. tRNA(Glu) + L-Glutamate + ATP => L-Glutamyl-tRNA(Glu) + Diphosphate + AMP, EC 6.1.1.17, 6.1.1.24
   ATP + tRNA(Glu) + L-Glutamate => Diphosphate + L-Glutamyl-tRNA(Glu) + AMP  (cytoplasmic)
   Genes: WP_010873656.1

4. L-Glutamyl-tRNA(Glu) + NADPH + H+ => (S)-4-Amino-5-oxopentanoate + tRNA(Glu) + NADP+, EC 1.2.1.70
   NADPH + L-Glutamyl-tRNA(Glu) + H+ => NADP+ + (S)-4-Amino-5-oxopentanoate + tRNA(Glu)  (cytoplasmic)
   Genes: WP_010872368.1

5. (S)-4-Amino-5-oxopentanoate => 5-Aminolevulinate, EC 5.4.3.8
   (S)-4-Amino-5-oxopentanoate => 5-Aminolevulinate  (cytoplasmic)
   Genes: WP_010873413.1

6. 2 5-Aminolevulinate => Porphobilinogen + 2 H2O, EC 4.2.1.24
   2 5-Aminolevulinate => 2 H2O + H+ + Porphobilinogen  (cytoplasmic)
   Genes: WP_010872691.1

7. 4 Porphobilinogen + H2O => Hydroxymethylbilane + 4 Ammonia, EC 2.5.1.61
   H2O + 4 Porphobilinogen => 4 Ammonia + Hydroxymethylbilane  (cytoplasmic)
   Genes: WP_010872335.1

8. Hydroxymethylbilane => Uroporphyrinogen I + H2O
   Hydroxymethylbilane => Uroporphyrinogen I + H2O  (cytoplasmic)

9. Uroporphyrinogen I => Coproporphyrinogen I + 4 CO2, EC 4.1.1.37
   Uroporphyrinogen I + H+ => 4 CO2 + Coproporphyrinogen I  (cytoplasmic)
   Genes: WP_010874048.1

10. 2 ATP + 2 Cob(II)yrinate a,c diamide + [Reduced NADPH---hemoprotein reductase] => 2 Triphosphate + 2 Adenosyl cobyrinate a,c diamide + [Oxidized NADPH---hemoprotein reductase], EC 2.5.1.17
   2 ATP + 2 Cob(II)yrinate a,c diamide + [Reduced NADPH---hemoprotein reductase] => [Oxidized NADPH---hemoprotein reductase] + 2 Triphosphate + 2 Adenosyl cobyrinate a,c diamide + H+  (cytoplasmic)
   Genes: WP_010872563.1

11. ATP + Cobinamide => Triphosphate + Adenosyl cobinamide, EC 2.5.1.17
   ATP + Cobinamide + H+ => Triphosphate + Adenosyl cobinamide  (cytoplasmic)
   Genes: WP_010872563.1

12. Adenosyl cobinamide + ATP => Adenosyl cobinamide phosphate + ADP, EC 2.7.1.156
   ATP + Adenosyl cobinamide + H+ => Adenosyl cobinamide phosphate + ADP  (cytoplasmic)
   Genes: WP_010873440.1

13. Adenosyl cobinamide phosphate + GTP => Adenosine-GDP-cobinamide + Diphosphate, EC 2.7.7.62
   Adenosyl cobinamide phosphate + GTP => Adenosine-GDP-cobinamide + Diphosphate + H+  (cytoplasmic)
   Genes: WP_010873440.1

14. Adenosyl cobinamide + GTP => Adenosyl cobinamide phosphate + GDP, EC 2.7.1.156
   GTP + Adenosyl cobinamide + H+ => Adenosyl cobinamide phosphate + GDP  (cytoplasmic)
   Genes: WP_010873440.1

15. 2 S-Adenosyl-L-methionine + Uroporphyrinogen III => 2 S-Adenosyl-L-homocysteine + Precorrin 2, EC 2.1.1.107
   2 S-Adenosyl-L-methionine + Uroporphyrinogen III => 2 S-Adenosyl-L-homocysteine + Precorrin 2 + H+  (cytoplasmic)
   Genes: WP_010873292.1 or WP_010873621.1

16. Chlorophyllide b + Phytyl diphosphate => Chlorophyll b + Diphosphate, EC 2.5.1.62
   Chlorophyllide b + Phytyl diphosphate + H+ => Diphosphate + Chlorophyll b  (cytoplasmic)
   Genes: WP_010873507.1

17. ATP + Cob(I)alamin => Triphosphate + Cobamide coenzyme, EC 2.5.1.17, 2.5.1.154
   ATP + Cob(I)alamin => Cobamide coenzyme + Triphosphate  (cytoplasmic)
   Genes: WP_010872563.1

18. Cobamide coenzyme + GMP => Adenosine-GDP-cobinamide + alpha-Ribazole, EC 2.7.8.26
   Cobamide coenzyme + GMP + H+ => Adenosine-GDP-cobinamide + alpha-Ribazole  (cytoplasmic)
   Genes: WP_010873582.1

19. Precorrin 6Y + NADP+ => Precorrin 6X + NADPH + H+, EC 1.3.1.54
   Precorrin 6Y + NADP+ => Precorrin 6X + NADPH + H+  (cytoplasmic)
   Genes: WP_010871348.1

20. L-Threonine O-3-phosphate => D-1-Aminopropan-2-ol O-phosphate + CO2, EC 4.1.1.81
   L-Threonine O-3-phosphate => CO2 + D-1-Aminopropan-2-ol O-phosphate  (cytoplasmic)
   Genes: WP_010872087.1

21. 2 S-Adenosyl-L-methionine + Precorrin 6Y => 2 S-Adenosyl-L-homocysteine + Precorrin 8X + CO2, EC 2.1.1.132
   Precorrin 6Y + 2 S-Adenosyl-L-methionine => Precorrin 8X + CO2 + 2 S-Adenosyl-L-homocysteine + H+  (cytoplasmic)
   Genes: WP_010873869.1

22. Precorrin 8X => Hydrogenobyrinate, EC 5.4.99.61
   Precorrin 8X => Hydrogenobyrinate  (cytoplasmic)
   Genes: WP_010873930.1

23. Heme + H2O + trans,trans-Farnesyl diphosphate => Heme O + Diphosphate, EC 2.5.1.141
   Heme + trans,trans-Farnesyl diphosphate + H2O => Diphosphate + Heme O  (cytoplasmic)
   Genes: WP_010872804.1

24. Sirohydrochlorin + Cobalt ion => Cobalt-sirohydrochlorin + 2 H+, EC 4.99.1.3
   Cobalt ion + Sirohydrochlorin => Cobalt-sirohydrochlorin + 2 H+  (cytoplasmic)
   Genes: WP_020862261.1 or WP_010874018.1

25. 4 H+ + Uroporphyrinogen III => 4 CO2 + Coproporphyrinogen III, EC 4.1.1.37
   Uroporphyrinogen III + 4 H+ => Coproporphyrinogen III + 4 CO2  (cytoplasmic)
   Genes: WP_010874048.1

26. Oxygen + 2 H+ + Coproporphyrinogen III => 2 H2O + 2 CO2 + Protoporphyrinogen IX, EC 1.3.3.3
   Oxygen + Coproporphyrinogen III + 2 H+ => 2 CO2 + 2 H2O + Protoporphyrinogen IX  (cytoplasmic)
   Genes: WP_010871493.1

27. Coproporphyrinogen III + 2 S-Adenosyl-L-methionine => Protoporphyrinogen IX + 2 CO2 + 2 L-Methionine + 2 5'-Deoxyadenosine, EC 1.3.98.3
   Coproporphyrinogen III + 2 S-Adenosyl-L-methionine => 2 L-Methionine + 2 5'-Deoxyadenosine + 2 CO2 + Protoporphyrinogen IX  (cytoplasmic)
   Genes: WP_010872841.1

28. Chlorophyllide + Phytyl diphosphate => Chlorophyll a + Diphosphate, EC 2.5.1.62
   Chlorophyllide + Phytyl diphosphate + H+ => Chlorophyll a + Diphosphate  (cytoplasmic)
   Genes: WP_010873507.1

29. ATP + Protoporphyrin + Magnesium cation + H2O => ADP + Orthophosphate + Magnesium protoporphyrin + 2 H+, EC 6.6.1.1
   Protoporphyrin + ATP + Magnesium cation + H2O => Magnesium protoporphyrin + ADP + Orthophosphate + 2 H+  (cytoplasmic)
   Genes: WP_010871795.1 or WP_010871417.1 or WP_010871668.1

30. S-Adenosyl-L-methionine + Magnesium protoporphyrin => S-Adenosyl-L-homocysteine + Magnesium protoporphyrin monomethyl ester, EC 2.1.1.11
   Magnesium protoporphyrin + S-Adenosyl-L-methionine + H+ => Magnesium protoporphyrin monomethyl ester + S-Adenosyl-L-homocysteine  (cytoplasmic)
   Genes: WP_010874036.1

31. Magnesium protoporphyrin monomethyl ester + S-Adenosyl-L-methionine + H2O => 13(1)-Hydroxy-magnesium-protoporphyrin IX 13-monomethyl ester + 5'-Deoxyadenosine + L-Methionine, EC 1.21.98.3
   Magnesium protoporphyrin monomethyl ester + S-Adenosyl-L-methionine + H2O => 5'-Deoxyadenosine + L-Methionine + 13(1)-Hydroxy-magnesium-protoporphyrin IX 13-monomethyl ester + H+  (cytoplasmic)
   Genes: WP_010873684.1

32. 13(1)-Hydroxy-magnesium-protoporphyrin IX 13-monomethyl ester + NADPH + H+ + Oxygen => 13(1)-Oxo-magnesium-protoporphyrin IX 13-monomethyl ester + NADP+ + 2 H2O, EC 1.14.13.81
   NADPH + Oxygen + 13(1)-Hydroxy-magnesium-protoporphyrin IX 13-monomethyl ester + H+ => NADP+ + 13(1)-Oxo-magnesium-protoporphyrin IX 13-monomethyl ester + 2 H2O  (cytoplasmic)
   Genes: WP_010871211.1 or WP_010872843.1

33. 13(1)-Oxo-magnesium-protoporphyrin IX 13-monomethyl ester + NADPH + H+ + Oxygen => Divinylprotochlorophyllide + NADP+ + 2 H2O, EC 1.14.13.81
   NADPH + Oxygen + 13(1)-Oxo-magnesium-protoporphyrin IX 13-monomethyl ester + H+ => NADP+ + Divinylprotochlorophyllide + 2 H2O  (cytoplasmic)
   Genes: WP_010871211.1 or WP_010872843.1

34. 13(1)-Oxo-magnesium-protoporphyrin IX 13-monomethyl ester + S-Adenosyl-L-methionine => Divinylprotochlorophyllide + 5'-Deoxyadenosine + L-Methionine, EC 1.21.98.3
   S-Adenosyl-L-methionine + 13(1)-Oxo-magnesium-protoporphyrin IX 13-monomethyl ester => 5'-Deoxyadenosine + L-Methionine + Divinylprotochlorophyllide + H+  (cytoplasmic)
   Genes: WP_010873684.1

35. 13(1)-Hydroxy-magnesium-protoporphyrin IX 13-monomethyl ester + S-Adenosyl-L-methionine => 13(1)-Oxo-magnesium-protoporphyrin IX 13-monomethyl ester + 5'-Deoxyadenosine + L-Methionine, EC 1.21.98.3
   13(1)-Hydroxy-magnesium-protoporphyrin IX 13-monomethyl ester + S-Adenosyl-L-methionine => 5'-Deoxyadenosine + L-Methionine + 13(1)-Oxo-magnesium-protoporphyrin IX 13-monomethyl ester + H+  (cytoplasmic)
   Genes: WP_010873684.1

36. Magnesium protoporphyrin monomethyl ester + NADPH + H+ + Oxygen => 13(1)-Hydroxy-magnesium-protoporphyrin IX 13-monomethyl ester + NADP+ + H2O, EC 1.14.13.81
   NADPH + Oxygen + Magnesium protoporphyrin monomethyl ester + H+ => NADP+ + 13(1)-Hydroxy-magnesium-protoporphyrin IX 13-monomethyl ester + H2O  (cytoplasmic)
   Genes: WP_010872843.1 or WP_010871211.1

37. 3 Oxygen + Heme + 3 H+ + 3 [Reduced NADPH---hemoprotein reductase] => 3 H2O + CO + Fe2+ + Biliverdin + 3 [Oxidized NADPH---hemoprotein reductase], EC 1.14.14.18
   3 Oxygen + Heme + 3 H+ + 3 [Reduced NADPH---hemoprotein reductase] => CO + 3 [Oxidized NADPH---hemoprotein reductase] + Fe2+ + Biliverdin + 3 H2O  (cytoplasmic)
   Genes: WP_010872842.1 or WP_010871494.1

38. Biliverdin + 4 Reduced ferredoxin => (3Z)-Phycocyanobilin + 4 Oxidized ferredoxin, EC 1.3.7.5
   4 Reduced ferredoxin + Biliverdin + H+ => (3Z)-Phycocyanobilin + 4 Oxidized ferredoxin  (cytoplasmic)
   Genes: WP_010873881.1

39. Chlorophyllide + Oxidized ferredoxin + 2 ADP + 2 Orthophosphate => Protochlorophyllide + Reduced ferredoxin + 2 ATP + 2 H2O, EC 1.3.7.7
   2 ADP + Chlorophyllide + Oxidized ferredoxin + 2 Orthophosphate => Reduced ferredoxin + Protochlorophyllide + 2 ATP + 2 H2O + H+  (cytoplasmic)
   Genes: WP_010873342.1 or WP_010874227.1 or WP_041426077.1

40. 7(1)-Hydroxychlorophyll a + 2 Reduced ferredoxin + 2 H+ => Chlorophyll a + 2 Oxidized ferredoxin + H2O, EC 1.17.7.2
   7(1)-Hydroxychlorophyll a + 2 Reduced ferredoxin + 2 H+ => Chlorophyll a + 2 Oxidized ferredoxin + H2O  (cytoplasmic)
   Genes: WP_010873198.1

41. Oxygen + 4 Fe2+ + 4 H+ => 4 Fe3+ + 2 H2O, EC 1.16.3.1
   Oxygen + 4 Fe2+ + 4 H+ => 4 Fe3+ + 2 H2O  (cytoplasmic)
   Genes: WP_014407079.1 or WP_010874119.1 or WP_010871980.1

42. Hydrogenobyrinate a,c diamide + Cobalt ion + ATP + H2O => Cob(II)yrinate a,c diamide + Orthophosphate + ADP + H+, EC 6.6.1.2
   Cobalt ion + ATP + H2O + Hydrogenobyrinate a,c diamide => ADP + Orthophosphate + H+ + Cob(II)yrinate a,c diamide  (cytoplasmic)
   Genes: WP_010872023.1

43. Divinyl chlorophyllide a + NADP+ => Divinylprotochlorophyllide + NADPH + H+, EC 1.3.1.33
   NADP+ + Divinyl chlorophyllide a => NADPH + Divinylprotochlorophyllide + H+  (cytoplasmic)
   Genes: WP_010873808.1

44. Cob(I)yrinate a,c diamide + ATP => Adenosyl cobyrinate a,c diamide + Triphosphate, EC 2.5.1.17
   ATP + H+ + Cob(I)yrinate a,c diamide => Adenosyl cobyrinate a,c diamide + Triphosphate  (cytoplasmic)
   Genes: WP_010872563.1

45. Chlorophyllide + NADP+ => Protochlorophyllide + NADPH + H+, EC 1.3.1.33
   NADP+ + Chlorophyllide => NADPH + Protochlorophyllide + H+  (cytoplasmic)
   Genes: WP_010873808.1